Nicotinate and nicotinamide metabolism - Bradyrhizobium japonicum USDA 6
KEGG pathway bju00760
Organism: Bradyrhizobium japonicum USDA 6 (Prokaryotes > Bacteria > Alphaproteobacteria > Bradyrhizobium)
Derived from the reference map by orthology, which does not show that the pathway is active here.
Only part of this genome's gene assignments is listed here.
Class: Metabolism > Metabolism of cofactors and vitamins

NAD biosynthesis, aspartate => quinolinate => NAD (module M00115, partly present):
(1) L-Aspartate => Iminoaspartate. L-Aspartate + Oxygen <=> Iminoaspartate + Hydrogen peroxide (R00481, EC 1.4.3.16). Catalysed by L-aspartate oxidase: BJ6T_72780.
(2) Iminoaspartate => Quinolinate. Reaction R04292.
(3) Quinolinate => Nicotinate D-ribonucleotide. Nicotinate D-ribonucleotide + Diphosphate + CO2 <=> Quinolinate + 5-Phospho-alpha-D-ribose 1-diphosphate (R03348, EC 2.4.2.19). Catalysed by nicotinate-nucleotide pyrophosphorylase (carboxylating): BJ6T_72790.
(4) Nicotinate D-ribonucleotide <=> Deamino-NAD+. Reaction R03005.
(5) Deamino-NAD+ => NAD+. ATP + Deamino-NAD+ + L-Glutamine + H2O <=> AMP + Diphosphate + NAD+ + L-Glutamate (R00257, EC 6.3.5.1). Catalysed by NAD+ synthase (glutamine-hydrolysing): BJ6T_51370.

Further reactions:
Succinate semialdehyde => Succinate. Succinate semialdehyde + NAD+ + H2O <=> Succinate + NADH + H+ (R00713, EC 1.2.1.16). Catalysed by succinate-semialdehyde dehydrogenase / glutarate-semialdehyde dehydrogenase: BJ6T_08130, BJ6T_41090, BJ6T_60920, BJ6T_64680.
Succinate semialdehyde => Succinate. Succinate semialdehyde + NADP+ + H2O <=> Succinate + NADPH + H+ (R00714, EC 1.2.1.16, 1.2.1.79). Catalysed by succinate-semialdehyde dehydrogenase / glutarate-semialdehyde dehydrogenase: BJ6T_08130, BJ6T_41090, BJ6T_60920, BJ6T_64680.
Nicotinate D-ribonucleotide => Nicotinate D-ribonucleoside. Nicotinate D-ribonucleotide + H2O <=> Nicotinate D-ribonucleoside + Orthophosphate (R03346, EC 3.1.3.5). Catalysed by 5'-nucleotidase: BJ6T_71460; 5'/3'-nucleotidase: BJ6T_49720.
Deamino-NAD+ => Nicotinate D-ribonucleotide. Deamino-NAD+ + H2O <=> AMP + Nicotinate D-ribonucleotide (R03004, EC 3.6.1.9). Catalysed by nucleoside triphosphate diphosphatase: BJ6T_52480.
NAD+ => Nicotinamide D-ribonucleotide. NAD+ + H2O <=> AMP + Nicotinamide D-ribonucleotide (R00103, EC 3.6.1.9). Catalysed by nucleoside triphosphate diphosphatase: BJ6T_52480.
Nicotinamide D-ribonucleotide => Nicotinamide-beta-riboside. Nicotinamide D-ribonucleotide + H2O <=> Nicotinamide-beta-riboside + Orthophosphate (R02323, EC 3.1.3.5). Catalysed by 5'-nucleotidase: BJ6T_71460; 5'/3'-nucleotidase: BJ6T_49720.
